One subsystem of Path2Models BMID000000140252, a genome-scale metabolic model of Syntrophobacter fumaroxidans (strain DSM 10017 / MPOB): 3 reactions and 2 genes.
The model assigns no subsystems; reactions are grouped by the KEGG pathway of their KEGG reaction, so a group may be only a fragment of its pathway. Arrows are two-way because the pipeline did not curate directions.

1. 3-methylcrotonyl-CoA:acetyl-CoA C-acyltransferase, EC 2.3.1.16
   CoA + 5-methyl-3-oxo-4-hexenoyl-CoA ⇌ acetyl-CoA(4-) + 3-methylbut-2-enoyl-CoA  (intracellular)
   Genes: Sfum_1403

2. 7-methyl-3-oxo-6-octenoyl-CoA:acetyl-CoA C-acyltransferase, EC 2.3.1.-, 2.3.1.16
   CoA + 7-methyl-3-oxooct-6-enoyl-CoA OK ⇌ acetyl-CoA(4-) + 5-methylhex-4-enoyl-CoA  (intracellular)
   Genes: Sfum_1403

3. R08097, EC 2.8.3.-
   H2O + cis-geranoyl-CoA(4-) ⇌ H(+) + CoA + geranate  (intracellular)
   Genes: Sfum_1132

Genes: Sfum_1403, Sfum_1132

Subsystem: Geraniol degradation